Phosphatidylcholine Biosynthesis PC(16:0/14:0) (SMP0166424)

Organism: Rattus norvegicus
Category: Metabolite Pathway / Metabolic

Summary:
Phosphatidylcholines (PC) are a class of phospholipids that incorporate a phosphocholine headgroup into a diacylglycerol backbone. They are the most abundant phospholipid in eukaryotic cell membranes and has both structural and signalling roles. In eukaryotes, there exist two phosphatidylcholine biosynthesis pathways: the Kennedy pathway and the methylation pathway. The Kennedy pathway begins with the direct phosphorylation of free choline into phosphocholine followed by conversion into CDP-choline and subsequently phosphatidylcholine. It is the major synthesis route in animals. The methylation pathway involves the 3 successive methylations of phosphatidylethanolamine to form phosphatidylcholine. The first reaction of the Kennedy pathway involves the cytosol-localized enzyme choline/ethanolamine kinase catalyzing the conversion of choline into phosphocholine. Second, choline-phosphate cytidylyltransferase, localized to the endoplasmic reticulum membrane, catalyzes the conversion of phosphocholine to CDP-choline. Last, choline/ethanolaminephosphotransferase catalyzes phosphatidylcholine biosynthesis from CDP-choline. It requires either magnesium or manganese ions as cofactors. A parallel Kennedy pathway forms phosphatidylethanolamine from ethanolamine - the only difference being a different enzyme, ethanolamine-phosphate cytidylyltransferase, catalyzing the second step. Phosphatidylethanolamine is also synthesized from phosphatidylserine in the mitochondrial membrane by phosphatidylserine decarboxylase. Phosphatidylethanolamine funnels into the methylation pathway in which phosphatidylethanolamine N-methyltransferase (PEMT) then catalyzes three sequential N-methylation steps to convert phosphatidylethanolamine to phosphatidylcholine. PEMT uses S-adenosyl-L-methionine as a methyl donor.

Reactions among these elements:
1. Ethanolamine + Adenosine triphosphate => O-Phosphoethanolamine + Adenosine diphosphate + Hydrogen Ion; enzyme: Choline/ethanolamine kinase (Chka)
2. Cytidine triphosphate + O-Phosphoethanolamine => Pyrophosphate + CDP-ethanolamine; enzyme: Ethanolamine-phosphate cytidylyltransferase (Pcyt2)
3. CDP-ethanolamine + DG(16:0/14:0/0:0) => Cytidine monophosphate + PE(16:0/14:0); enzyme: Choline/ethanolaminephosphotransferase
4. S-Adenosylmethionine + PE(16:0/14:0) => S-Adenosylhomocysteine + PE-NMe(16:0/14:0); enzyme: Phosphatidylethanolamine N-methyltransferase
5. PE-NMe(16:0/14:0) + S-Adenosylmethionine => PE-NMe2(16:0/14:0) + S-Adenosylhomocysteine; enzyme: Phosphatidylethanolamine N-methyltransferase
6. S-Adenosylmethionine + PE-NMe2(16:0/14:0) => S-Adenosylhomocysteine + PC(16:0/14:0); enzyme: Phosphatidylethanolamine N-methyltransferase
7. Choline + Adenosine triphosphate => Phosphorylcholine + Adenosine diphosphate; enzyme: Choline/ethanolamine kinase (Chka)
8. Phosphorylcholine + Cytidine triphosphate + Hydrogen Ion => CDP-Choline + Pyrophosphate; enzyme: Choline-phosphate cytidylyltransferase (Pcyt1a)
9. CDP-Choline + DG(16:0/14:0/0:0) => Cytidine monophosphate + Hydrogen Ion + PC(16:0/14:0); enzyme: Choline/ethanolaminephosphotransferase
10. Phosphorylcholine => CDP-Choline; enzyme: Choline-phosphate cytidylyltransferase A (Pcyt2)
11. PS(16:0/14:0) => PE(16:0/14:0) + Carbon dioxide; enzyme: Phosphatidylserine decarboxylase, phosphatidylserine decarboxylase

Proteins:
Ethanolamine-phosphate cytidylyltransferase (Pcyt2, Q6AZ30); Ethanolamine-phosphate cytidylyltransferase (Pcyt2, O88637); Phosphatidylethanolamine N-methyltransferase (Pemt, Q08388); Phosphatidylethanolamine N-methyltransferase (Pemt, Q5BK89); Choline-phosphate cytidylyltransferase; Choline/ethanolamine kinase; Choline/EthanolaminePhosphoTransferase

Genes in the diagram:
Pcyt1b, Etnk2, Selenoi, Pisd

Metabolites:
Adenosine diphosphate; Adenosine triphosphate; Carbon dioxide; CDP-Choline; CDP-ethanolamine; Choline; Cytidine monophosphate; Cytidine triphosphate; DG(16:0/14:0/0:0); Ethanolamine; Hydrogen Ion; O-Phosphoethanolamine; PC(16:0/14:0); PE(16:0/14:0); PE-NMe(16:0/14:0); PE-NMe2(16:0/14:0); Phosphorylcholine; PS(16:0/14:0); Pyrophosphate; S-Adenosylhomocysteine; S-Adenosylmethionine

References:
PMID 10493918, PMID 15489334, PMID 22673903, PMID 15057822, PMID 15632090